One subsystem of AGORA 1.03 Brevibacillus agri 5-2, a genome-scale metabolic model of Brevibacillus agri 5-2: 3 reactions and 3 genes.

reaction | equation | compartment | EC | gene rule | PMID
Ferredoxin--nitrite reductase (EC 1.7.7.1) | 6 Oxidized ferredoxin + 4 H2O + 2 Ammonium <=> 6 Reduced ferredoxin + 4 H+ + 2 Nitrite | cytosol | - | g.240096.CDS.132 | -
nitric oxide dioxygenase | NADH + 2 Nitric oxide + 2 O2 => H+ + NAD+ + 2 Nitrate | cytosol | 1.14.12.17 | g.240096.CDS.3801 or g.240096.CDS.4125 | -
nitric oxide dioxygenase | NADPH + 2 Nitric oxide + 2 O2 => H+ + NADP+ + 2 Nitrate | cytosol | 1.14.12.17 | g.240096.CDS.4125 or g.240096.CDS.3801 | -

Genes: g.240096.CDS.132, g.240096.CDS.3801, g.240096.CDS.4125

Subsystem: Nitrogen metabolism